Reactions with no subsystem in Acinetobacter baumannii OIFC137
Subsystem of AGORA2 Acinetobacter baumannii OIFC137, a genome-scale metabolic model of Acinetobacter baumannii OIFC137, version 2.01. It holds 19 reactions and 7 genes.

reaction | equation | compartment | EC | gene rule | PMID
ATPS4pp: ATP synthase (four protons for one ATP), periplasmatic | ADP [cytosol] + 4 H+ [periplasm] + phosphate [cytosol] → ATP [cytosol] + H2O [cytosol] + 3 H+ [cytosol] | several | - | - | -
CYTBDpp: cytochrome oxidase bd (ubiquinol-8: 2 protons), periplasmatic | 2 H+ [cytosol] + 0.5 O2 [cytosol] + Ubiquinol-8 [cytosol] → H2O [cytosol] + 2 H+ [periplasm] + Ubiquinone-8 [cytosol] | several | - | - | -
FDMO: FMNH2-dependent monooxygenase | Reduced FMN + Isethionic acid + O2 → FMN + glycolaldehyde + H2O + H+ + Sulfite | cytosol | 1.14.14.5 | ACIN3137_RS18220 | -
FDMO2: FMNH2-dependent monooxygenase (methanesulfonate) | Reduced FMN + methanesulfonate + O2 → formaldehyde + FMN + H2O + H+ + Sulfite | cytosol | 1.14.14.34, 1.14.14.5, 1.14.14. | ACIN3137_RS18220 | -
FDMO3: FMNH2-dependent monooxygenase (ethanesulfonate) | ethanesulfonate + Reduced FMN + O2 → Acetaldehyde + FMN + H2O + H+ + Sulfite | cytosol | - | ACIN3137_RS18220 | -
FDMO4: FMNH2-dependent monooxygenase (butanesulfonate) | butanesulfonate + Reduced FMN + O2 → Butanal + FMN + H2O + H+ + Sulfite | cytosol | 1.14.14.5 | ACIN3137_RS18220 | -
FDMO5: FMN-dependent monooxygenase (hexanesulfonate) | Reduced FMN + hexanesulfonate + O2 → FMN + H2O + H+ + hexanal + Sulfite | cytosol | - | ACIN3137_RS18220 | -
FDMO6: FMNH2-dependent monooxygenase (sulfoacetate) | Reduced FMN + O2 + sulfoacetate → FMN + glyoxylate + H2O + H+ + Sulfite | cytosol | - | ACIN3137_RS18220 | -
FRDOr: ferredoxin oxidoreductase | Reduced ferredoxin + NADP+ ⇌ Oxidized ferredoxin + H+ + NADPH | cytosol | 1.18.1.2 | ACIN3137_RS11465 or ACIN3137_RS21665 | -
HYD1pp: hydrogenase (ubiquinone-8: 2 protons), periplasmatic | Hydrogen [cytosol] + 2 H+ [cytosol] + Ubiquinone-8 [cytosol] → 2 H+ [periplasm] + Ubiquinol-8 [cytosol] | several | - | - | -
NADH5: NADH dehydrogenase (ubiquinone-8 ) | H+ + NADH + Ubiquinone-8 → NAD+ + Ubiquinol-8 | cytosol | 1.6.5.3 | ACIN3137_RS09260 or ACIN3137_RS12840 | -
NADH6pp: NADH dehydrogenase (ubiquinone-8 & 3.5 protons), periplasmatic | 4.5 H+ [cytosol] + NADH [cytosol] + Ubiquinone-8 [cytosol] → 3.5 H+ [periplasm] + NAD+ [cytosol] + Ubiquinol-8 [cytosol] | several | - | - | -
NADH9: NADH dehydrogenase (demethylmenaquinone-8 & 0 protons) | 2-Demethylmenaquinone 8 + H+ + NADH → 2-Demethylmenaquinol 8 + NAD+ | cytosol | 1.6.5.3 | ACIN3137_RS12840 or ACIN3137_RS09260 | -
NTRIR2x: nitrite Reductase (NADH) | 5 H+ + 3 NADH + Nitrite → 2 H2O + 3 NAD+ + Ammonium | cytosol | 1.7.1.15 | 903889.3.1117_49.peg or 903889.3.1118_49.peg | -
NTRIR2y: Nitrite reductase (NADP) | 5 H+ + 3 NADPH + Nitrite → 2 H2O + 3 NADP+ + Ammonium | cytosol | 1.7.1.4 | 903889.3.1117_49.peg or 903889.3.1118_49.peg | -
CYOmqpp: Cytochrome oxidase, proton pump (Menaquinol), periplasmatic | 4 H+ [cytosol] + Menaquinol 8 [cytosol] + 0.5 O2 [cytosol] → H2O [cytosol] + 4 H+ [periplasm] + Menaquinone 8 [cytosol] | several | - | - | -
NADH10: NADH dehydrogenase (menaquinone-8 & 0 protons) | H+ + Menaquinone 8 + NADH → Menaquinol 8 + NAD+ | cytosol | 1.6.5.3 | ACIN3137_RS09260 or ACIN3137_RS12840 | -
CYTBD2pp: cytochrome oxidase bd (menaquinol-8: 2 protons), periplasmatic | 2 H+ [cytosol] + Menaquinol 8 [cytosol] + 0.5 O2 [cytosol] → H2O [cytosol] + 2 H+ [periplasm] + Menaquinone 8 [cytosol] | several | - | - | -
bio1 | 0.0030965 10-Formyltetrahydrofolate + 0.0030965 2-Demethylmenaquinone 8 + 0.0030965 5-Methyltetrahydrofolate + 0.0030965 acyl carrier protein + 0.025011 Peptidoglycan polymer (n subunits) + 0.0030965 Adenosylcobalamin + 0.42793 L-alanine + 0.0030965 S-Adenosyl-L-methionine + 0.2467 L-arginine + 0.20083 L-asparagine + 0.20083 L-aspartate + 40.1102 ATP + 0.0030965 calcium(2+) + 0.0030965 Chloride + 0.010648 cardiolipin (tetraoctadecanoyl, n-C18:0) + 0.010648 cardiolipin (14-methyl-hexadecanoyl, anteiso-C17) + 0.010648 cardiolipin (15-methyl-hexadecanoyl, iso-C17) + 0.0030965 CoA + 0.0030965 Co2+ + 0.025011 core oligosaccharide lipid A + 0.084104 CTP + 0.0030965 Cu2+ + 0.076147 L-cysteine + 0.019547 dATP + 0.012497 dCTP + 0.012497 dGTP + DNA replication + 0.02504 dTDP-L-rhamnose + 0.019547 dTTP + 0.0030965 FAD + 0.0030965 Fe2+ + 0.0030965 Fe3+ + 0.21909 L-glutamine + 0.21909 L-glutamate + 0.50987 Glycine + 0.0030965 Reduced glutathione + 0.13541 GTP + 35.5403 H2O + 0.079264 L-histidine + 0.2418 L-isoleucine + 0.0030965 potassium + 0.02504 KDO(2)-lipid IV(A) with laurate + 0.37539 L-leucine + 0.28544 L-lysine + 0.1278 L-methionine + 0.0030965 magnesium + 0.0030965 Mn2+ + 0.0030965 Menaquinone 8 + 0.0030965 NAD+ + 0.0030965 NADP+ + 0.010648 phosphatidylethanolamine (dioctadecanoyl, n-C18:0) + 0.010648 Phosphatidylethanolamine (14-methyl-hexadecanoyl, anteiso-C17) + 0.010648 Phosphatidylethanolamine (15-methyl-hexadecanoyl, iso-C17) + 0.010648 Phosphatidylglycerol (dioctadecanoyl, n-C18:0) + 0.010648 Phosphatidylglycerol (14-methyl-hexadecanoyl, anteiso-C17) + 0.010648 Phosphatidylglycerol (15-methyl-hexadecanoyl, iso-C17) + 0.15452 L-phenylalanine + 0.0030965 Protoheme + 0.18435 L-proline + Protein biosynthesis + 0.0030965 Putrescine + 0.0030965 Pyridoxal 5-phosphate + 0.0030965 Ubiquinone-8 + 0.0030965 Riboflavin + RNA transcription + 0.17946 L-serine + 0.0030965 Siroheme + 0.0030965 sulfate + 0.0030965 Spermidine + 0.0030965 5,6,7,8-Tetrahydrofolate + 0.0030965 Thiamine diphosphate + 0.21107 L-threonine + 0.047202 L-tryptophan + 0.12068 L-tyrosine + 0.025011 Undecaprenyl diphosphate + 0.090832 UTP + 0.35223 L-valine + 0.0030965 Zinc → 0.025011 Peptidoglycan polymer (n-1 subunits) + 40 ADP + 0.0030965 apoprotein + Produced biomass + 0.0030965 Cobinamide + 0.0030965 5,6-Dimethylbenzimidazole + 40 H+ + 39.9969 phosphate + 0.48461 Diphosphate | cytosol | - | - | -

Genes: ACIN3137_RS18220, ACIN3137_RS11465, ACIN3137_RS21665, ACIN3137_RS09260, ACIN3137_RS12840, 903889.3.1117_49.peg, 903889.3.1118_49.peg